One subsystem of ecoli_k12_genome (kshitijtandon/fisabio-gapseq-workshop), a genome-scale metabolic model of an organism or community that the file does not name: 3 reactions and 7 genes.

reaction | equation | compartment | EC | gene rule | PMID
L-ribulose-5-phosphate 3-epimerase | L-ribulose-5-phosphate <=> L-Xylulose 5-phosphate | cytosol | 5.1.3.22 | NP_418039.2 or NP_418618.1 | -
L-ribulose-5-phosphate 4-epimerase | L-ribulose-5-phosphate <=> D-Xylulose5-phosphate | cytosol | 5.1.3.4 | NP_414603.1 or NP_418040.1 or NP_418619.1 | -
3-dehydro-L-gulonate-6-phosphate carboxy-lyase | H+ + 3-keto-L-gulonate-6-phosphate => CO2 + L-Xylulose 5-phosphate | cytosol | 4.1.1.85 | NP_418038.1 or NP_418617.1 | -

Subsystem: L-ascorbate degradation I (bacterial, anaerobic)